A KEGG organism pathway
Organism: Curtobacterium sp. SGAir0471 (Prokaryotes > Bacteria > Actinomycetota > Curtobacterium)
Genes are placed on KEGG's reference pathway by orthology. The organism may not use every step.

Reaction sequence 1 (genes listed for only part of it)
Step 1: Palmitoyl-CoA => trans-Hexadec-2-enoyl-CoA. Palmitoyl-CoA + FAD <=> trans-Hexadec-2-enoyl-CoA + FADH2 (R01279, EC 1.3.3.6, 1.3.8.7). Catalysed by acyl-CoA oxidase: C1N91_07695; acyl-CoA dehydrogenase: C1N91_06745.
Step 2: trans-Hexadec-2-enoyl-CoA <=> (S)-3-Hydroxyhexadecanoyl-CoA. Reaction R04738. No gene is listed for this step.
Step 3: (S)-3-Hydroxyhexadecanoyl-CoA <=> 3-Oxopalmitoyl-CoA. Reaction R04737. No gene is listed for this step.
Step 4: 3-Oxopalmitoyl-CoA <=> Tetradecanoyl-CoA + Acetyl-CoA. Tetradecanoyl-CoA + Acetyl-CoA <=> CoA + 3-Oxopalmitoyl-CoA (R03991, EC 2.3.1.16). Catalysed by acetyl-CoA acyltransferase: C1N91_07165.
Step 5: Tetradecanoyl-CoA => trans-Tetradec-2-enoyl-CoA. Tetradecanoyl-CoA + FAD <=> trans-Tetradec-2-enoyl-CoA + FADH2 (R03990, EC 1.3.3.6, 1.3.8.7). Catalysed by acyl-CoA oxidase: C1N91_07695; acyl-CoA dehydrogenase: C1N91_06745.
Step 6: trans-Tetradec-2-enoyl-CoA <=> (S)-3-Hydroxytetradecanoyl-CoA. Reaction R04740. No gene is listed for this step.
Step 7: (S)-3-Hydroxytetradecanoyl-CoA <=> 3-Oxotetradecanoyl-CoA. Reaction R04739. No gene is listed for this step.
Step 8: 3-Oxotetradecanoyl-CoA <=> Lauroyl-CoA + Acetyl-CoA. Lauroyl-CoA + Acetyl-CoA <=> CoA + 3-Oxotetradecanoyl-CoA (R03858, EC 2.3.1.16). Catalysed by acetyl-CoA acyltransferase: C1N91_07165.
Step 9: Lauroyl-CoA => 2-trans-Dodecenoyl-CoA. Lauroyl-CoA + FAD <=> 2-trans-Dodecenoyl-CoA + FADH2 (R03857, EC 1.3.3.6, 1.3.8.7). Catalysed by acyl-CoA oxidase: C1N91_07695; acyl-CoA dehydrogenase: C1N91_06745.
Step 10: 2-trans-Dodecenoyl-CoA <=> (S)-3-Hydroxydodecanoyl-CoA. Reaction R04170. No gene is listed for this step.
Step 11: (S)-3-Hydroxydodecanoyl-CoA <=> 3-Oxododecanoyl-CoA. Reaction R04741. No gene is listed for this step.
Step 12: 3-Oxododecanoyl-CoA <=> Decanoyl-CoA + Acetyl-CoA. Decanoyl-CoA + Acetyl-CoA <=> CoA + 3-Oxododecanoyl-CoA (R04742, EC 2.3.1.16). Catalysed by acetyl-CoA acyltransferase: C1N91_07165.
Step 13: Decanoyl-CoA => trans-Dec-2-enoyl-CoA. Decanoyl-CoA + FAD <=> trans-Dec-2-enoyl-CoA + FADH2 (R04754, EC 1.3.3.6, 1.3.8.7). Catalysed by acyl-CoA oxidase: C1N91_07695; acyl-CoA dehydrogenase: C1N91_06745.
Step 14: trans-Dec-2-enoyl-CoA <=> (S)-Hydroxydecanoyl-CoA. Reaction R04744. No gene is listed for this step.
Step 15: (S)-Hydroxydecanoyl-CoA <=> 3-Oxodecanoyl-CoA. Reaction R04743. No gene is listed for this step.
Step 16: 3-Oxodecanoyl-CoA <=> Octanoyl-CoA + Acetyl-CoA. Octanoyl-CoA + Acetyl-CoA <=> CoA + 3-Oxodecanoyl-CoA (R03778, EC 2.3.1.16). Catalysed by acetyl-CoA acyltransferase: C1N91_07165.
Step 17: Octanoyl-CoA => trans-Oct-2-enoyl-CoA. Octanoyl-CoA + FAD <=> trans-Oct-2-enoyl-CoA + FADH2 (R03777, EC 1.3.3.6, 1.3.8.7). Catalysed by acyl-CoA oxidase: C1N91_07695; acyl-CoA dehydrogenase: C1N91_06745.
Step 18: trans-Oct-2-enoyl-CoA <=> (S)-3-Hydroxyoctanoyl-CoA. Reaction R04746. No gene is listed for this step.
Step 19: (S)-3-Hydroxyoctanoyl-CoA <=> 3-Oxooctanoyl-CoA. Reaction R04745. No gene is listed for this step.
Step 20: 3-Oxooctanoyl-CoA <=> Hexanoyl-CoA + Acetyl-CoA. Hexanoyl-CoA + Acetyl-CoA <=> CoA + 3-Oxooctanoyl-CoA (R04747, EC 2.3.1.16). Catalysed by acetyl-CoA acyltransferase: C1N91_07165.
Step 21: Hexanoyl-CoA => trans-Hex-2-enoyl-CoA. Hexanoyl-CoA + FAD <=> trans-Hex-2-enoyl-CoA + FADH2 (R04751, EC 1.3.3.6, 1.3.8.7). Catalysed by acyl-CoA oxidase: C1N91_07695; acyl-CoA dehydrogenase: C1N91_06745.
Step 22: trans-Hex-2-enoyl-CoA <=> (S)-Hydroxyhexanoyl-CoA. Reaction R04749. No gene is listed for this step.
Step 23: (S)-Hydroxyhexanoyl-CoA <=> 3-Oxohexanoyl-CoA. Reaction R04748. No gene is listed for this step.
Step 24: 3-Oxohexanoyl-CoA <=> Butanoyl-CoA + Acetyl-CoA. Acetyl-CoA + Butanoyl-CoA <=> CoA + 3-Oxohexanoyl-CoA (R01177, EC 2.3.1.16). Catalysed by acetyl-CoA acyltransferase: C1N91_07165.
Step 25: Butanoyl-CoA => Crotonoyl-CoA. Butanoyl-CoA + FAD <=> FADH2 + Crotonoyl-CoA (R01175, EC 1.3.3.6, 1.3.8.7). Catalysed by acyl-CoA oxidase: C1N91_07695; acyl-CoA dehydrogenase: C1N91_06745.
Step 26: Crotonoyl-CoA <=> (S)-3-Hydroxybutanoyl-CoA. Reaction R03026. No gene is listed for this step.
Step 27: (S)-3-Hydroxybutanoyl-CoA <=> Acetoacetyl-CoA. Reaction R01975. No gene is listed for this step.
Step 28: Acetoacetyl-CoA <=> Acetyl-CoA. 2 Acetyl-CoA <=> CoA + Acetoacetyl-CoA (R00238, EC 2.3.1.16). Catalysed by acetyl-CoA acyltransferase: C1N91_07165.

Further reactions
* Hexadecanoic acid <=> Palmitoyl-CoA. ATP + Hexadecanoic acid + CoA <=> AMP + Palmitoyl-CoA + Diphosphate (R01280, EC 6.2.1.3). Catalysed by long-chain-fatty-acid---CoA ligase: C1N91_04420, C1N91_06170, C1N91_06785.
* Glutaryl-CoA => Crotonoyl-CoA. Glutaryl-CoA + FAD <=> FADH2 + Crotonoyl-CoA + CO2 (R02487, EC 1.3.8.6). Catalysed by glutaryl-CoA dehydrogenase: C1N91_05990.
* Primary alcohol <=> Aldehyde. Primary alcohol + NAD+ <=> Aldehyde + NADH + H+ (R00623, EC 1.1.1.1). Catalysed by alcohol dehydrogenase, propanol-preferring: C1N91_01190, C1N91_08315.
* Oxidized rubredoxin => Reduced rubredoxin. 2 Reduced rubredoxin + NAD+ + H+ <=> 2 Oxidized rubredoxin + NADH (R02000, EC 1.18.1.3). Catalysed by 3-phenylpropionate/trans-cinnamate dioxygenase ferredoxin reductase component: C1N91_01430.

The pathway described above: Fatty acid degradation - Curtobacterium sp. SGAir0471
KEGG pathway cug00071
Class: Metabolism > Lipid metabolism

Modules complete in this genome
* beta-Oxidation, acyl-CoA synthesis (M00086)
